Organism: Eikenella corrodens ATCC 23834
Category: Metabolite Pathway / Metabolic
Propagated by homology from SMP0002039

## Summary
The process of oleic acid B-oxidation starts with a 2-trans,5-cis-tetradecadienoyl-CoA that can be either be processed by an enoyl-CoA hydratase by interacting with a water molecules resulting in a 3-hydroxy-5-cis-tetradecenoyl-CoA, which can be oxidized in the fatty acid beta-oxidation. On the other hand 2-trans,5-cis-tetradecadienoyl-CoA can become a 3-trans,5-cis-tetradecadienoyl-CoA through a isomerase. This results interact with a water molecule through a acyl-CoA thioesterase resulting in a hydrogen ion, a coenzyme A and a 3,5-tetradecadienoate

Pathway: Oleic Acid Oxidation (SMP0465248)